ecModel (SysBioChalmers/EnzymeConstrained_humanModels): O-glycan metabolism
Organism: Homo sapiens
44 reactions and 22 genes.

1. (arm) (arm_HMR_7436)
   L-serine + UDP-N-acetyl-D-galactosamine → pmet_HMR_7436  (Golgi apparatus)
   Genes: GALNT7 or GALNT18 or GALNT3 or GALNT12 or GALNT5 or GALNT6 or GALNT1 or GALNT2 or GALNT13 or GALNT14 or GALNT10 or GALNT11 or GALNT4

2. (No1) (HMR_7436No1)
   pmet_HMR_7436 [Golgi apparatus] + 8.0051e-05 prot_Q86SF2 [extracellular] → H+ [Golgi apparatus] + Tn-antigen [Golgi apparatus] + UDP [Golgi apparatus]
   Genes: GALNT7

3. (No1) (HMR_7174No1)
   Tn-antigen [Golgi apparatus] + UDP-N-acetylglucosamine [Golgi apparatus] + 3.9739 prot_Q6ZMB0 [extracellular] → core 3 [Golgi apparatus] + H+ [Golgi apparatus] + UDP [Golgi apparatus]
   Genes: B3GNT6

4. (No1) (HMR_7175No1)
   core 3 [Golgi apparatus] + UDP-N-acetylglucosamine [Golgi apparatus] + 0.42889 prot_O95395 [extracellular] → core 4 [Golgi apparatus] + H+ [Golgi apparatus] + UDP [Golgi apparatus]
   Genes: GCNT3

5. (arm) (arm_HMR_7180)
   Tn-antigen + UDP-N-acetylglucosamine → pmet_HMR_7180  (Golgi apparatus)
   Genes: GCNT3 or GCNT1

6. (No1) (HMR_7180No1)
   0.42889 prot_O95395 [extracellular] + pmet_HMR_7180 [Golgi apparatus] → G00031 [Golgi apparatus] + UDP [Golgi apparatus]
   Genes: GCNT3

7. (No1) (HMR_7181No1)
   G00031 [Golgi apparatus] + UDP-galactose [Golgi apparatus] + 5.4616e-08 prot_O43286 [extracellular] → G00032 [Golgi apparatus] + UDP [Golgi apparatus]
   Genes: B4GALT5

8. (No2) (HMR_7180No2)
   pmet_HMR_7180 [Golgi apparatus] + 0.42889 prot_Q02742 [extracellular] → G00031 [Golgi apparatus] + UDP [Golgi apparatus]
   Genes: GCNT1

9. (arm) (arm_HMR_7438)
   Tn-antigen + UDP-galactose → pmet_HMR_7438  (Golgi apparatus)
   Genes: C1GALT1 or C1GALT1C1

10. (No1) (HMR_7438No1)
   pmet_HMR_7438 [Golgi apparatus] + 119.048 prot_Q9NS00 [extracellular] → H+ [Golgi apparatus] + T-antigen [Golgi apparatus] + UDP [Golgi apparatus]
   Genes: C1GALT1

11. (arm) (arm_HMR_7171)
   CMP-N-acetylneuraminate + T-antigen → pmet_HMR_7171  (Golgi apparatus)
   Genes: ST3GAL1 or ST3GAL4 or ST3GAL2

12. (No1) (HMR_7171No1)
   pmet_HMR_7171 [Golgi apparatus] + 8.6806e-06 prot_Q11201 [extracellular] → CMP [Golgi apparatus] + H+ [Golgi apparatus] + sialyl-T antigen [Golgi apparatus]
   Genes: ST3GAL1

13. (No2) (HMR_7171No2)
   pmet_HMR_7171 [Golgi apparatus] + 0.00047081 prot_Q11206 [extracellular] → CMP [Golgi apparatus] + H+ [Golgi apparatus] + sialyl-T antigen [Golgi apparatus]
   Genes: ST3GAL4

14. (No3) (HMR_7171No3)
   pmet_HMR_7171 [Golgi apparatus] + 8.6806e-06 prot_Q16842 [extracellular] → CMP [Golgi apparatus] + H+ [Golgi apparatus] + sialyl-T antigen [Golgi apparatus]
   Genes: ST3GAL2

15. (arm) (arm_HMR_7440)
   T-antigen + UDP-N-acetylglucosamine → pmet_HMR_7440  (Golgi apparatus)
   Genes: GCNT3 or GCNT1

16. (No1) (HMR_7440No1)
   0.42889 prot_O95395 [extracellular] + pmet_HMR_7440 [Golgi apparatus] → core 2 [Golgi apparatus] + H+ [Golgi apparatus] + UDP [Golgi apparatus]
   Genes: GCNT3

17. (No2) (HMR_7440No2)
   0.42889 prot_Q02742 [extracellular] + pmet_HMR_7440 [Golgi apparatus] → core 2 [Golgi apparatus] + H+ [Golgi apparatus] + UDP [Golgi apparatus]
   Genes: GCNT1

18. (No2) (HMR_7438No2)
   pmet_HMR_7438 [Golgi apparatus] + 119.048 prot_Q96EU7 [extracellular] → H+ [Golgi apparatus] + T-antigen [Golgi apparatus] + UDP [Golgi apparatus]
   Genes: C1GALT1C1

19. (No1) (HMR_8257No1)
   Tn-antigen [Golgi apparatus] + UDP-N-acetylglucosamine [Golgi apparatus] + 0.42889 prot_Q02742 [extracellular] → core 6 [Golgi apparatus] + H+ [Golgi apparatus] + UDP [Golgi apparatus]
   Genes: GCNT1

20. (No2) (HMR_7436No2)
   pmet_HMR_7436 [Golgi apparatus] + 8.0051e-05 prot_Q6P9A2 [extracellular] → H+ [Golgi apparatus] + Tn-antigen [Golgi apparatus] + UDP [Golgi apparatus]
   Genes: GALNT18

21. (No3) (HMR_7436No3)
   pmet_HMR_7436 [Golgi apparatus] + 8.0051e-05 prot_Q14435 [extracellular] → H+ [Golgi apparatus] + Tn-antigen [Golgi apparatus] + UDP [Golgi apparatus]
   Genes: GALNT3

22. (No4) (HMR_7436No4)
   pmet_HMR_7436 [Golgi apparatus] + 8.0051e-05 prot_Q8IXK2 [extracellular] → H+ [Golgi apparatus] + Tn-antigen [Golgi apparatus] + UDP [Golgi apparatus]
   Genes: GALNT12

23. (No5) (HMR_7436No5)
   pmet_HMR_7436 [Golgi apparatus] + 8.0051e-05 prot_Q7Z7M9 [extracellular] → H+ [Golgi apparatus] + Tn-antigen [Golgi apparatus] + UDP [Golgi apparatus]
   Genes: GALNT5

24. (No6) (HMR_7436No6)
   pmet_HMR_7436 [Golgi apparatus] + 8.0051e-05 prot_Q8NCL4 [extracellular] → H+ [Golgi apparatus] + Tn-antigen [Golgi apparatus] + UDP [Golgi apparatus]
   Genes: GALNT6

25. (No7) (HMR_7436No7)
   pmet_HMR_7436 [Golgi apparatus] + 8.0051e-05 prot_Q10472 [extracellular] → H+ [Golgi apparatus] + Tn-antigen [Golgi apparatus] + UDP [Golgi apparatus]
   Genes: GALNT1

26. (No8) (HMR_7436No8)
   pmet_HMR_7436 [Golgi apparatus] + 8.0051e-05 prot_Q10471 [extracellular] → H+ [Golgi apparatus] + Tn-antigen [Golgi apparatus] + UDP [Golgi apparatus]
   Genes: GALNT2

27. (No9) (HMR_7436No9)
   pmet_HMR_7436 [Golgi apparatus] + 8.0051e-05 prot_Q8IUC8 [extracellular] → H+ [Golgi apparatus] + Tn-antigen [Golgi apparatus] + UDP [Golgi apparatus]
   Genes: GALNT13

28. (No10) (HMR_7436No10)
   pmet_HMR_7436 [Golgi apparatus] + 8.0051e-05 prot_Q96FL9 [extracellular] → H+ [Golgi apparatus] + Tn-antigen [Golgi apparatus] + UDP [Golgi apparatus]
   Genes: GALNT14

29. (No11) (HMR_7436No11)
   pmet_HMR_7436 [Golgi apparatus] + 8.0051e-05 prot_Q86SR1 [extracellular] → H+ [Golgi apparatus] + Tn-antigen [Golgi apparatus] + UDP [Golgi apparatus]
   Genes: GALNT10

30. (No12) (HMR_7436No12)
   pmet_HMR_7436 [Golgi apparatus] + 8.0051e-05 prot_Q8NCW6 [extracellular] → H+ [Golgi apparatus] + Tn-antigen [Golgi apparatus] + UDP [Golgi apparatus]
   Genes: GALNT11

31. (No13) (HMR_7436No13)
   pmet_HMR_7436 [Golgi apparatus] + 8.0051e-05 prot_Q8N4A0 [extracellular] → H+ [Golgi apparatus] + Tn-antigen [Golgi apparatus] + UDP [Golgi apparatus]
   Genes: GALNT4

32. Galnac Transferase, Golgi Apparatus (arm) (arm_GALNTg)
   UDP-N-acetyl-D-galactosamine + Protein-Linked Serine Or Threonine Residue (O-Glycosylation Site) → pmet_GALNTg  (Golgi apparatus)
   Genes: GALNT7 or GALNT3 or GALNT12 or GALNT5 or GALNT6 or GALNT1 or GALNT2 or GALNT13 or GALNT14 or GALNT10 or GALNT11 or GALNT4

33. Galnac Transferase, Golgi Apparatus (No1) (GALNTgNo1)
   8.0051e-05 prot_Q86SF2 [extracellular] + pmet_GALNTg [Golgi apparatus] → H+ [Golgi apparatus] + Tn-antigen [Golgi apparatus] + UDP [Golgi apparatus]
   Genes: GALNT7

34. Galnac Transferase, Golgi Apparatus (No2) (GALNTgNo2)
   8.0051e-05 prot_Q14435 [extracellular] + pmet_GALNTg [Golgi apparatus] → H+ [Golgi apparatus] + Tn-antigen [Golgi apparatus] + UDP [Golgi apparatus]
   Genes: GALNT3

35. Galnac Transferase, Golgi Apparatus (No3) (GALNTgNo3)
   8.0051e-05 prot_Q8IXK2 [extracellular] + pmet_GALNTg [Golgi apparatus] → H+ [Golgi apparatus] + Tn-antigen [Golgi apparatus] + UDP [Golgi apparatus]
   Genes: GALNT12

36. Galnac Transferase, Golgi Apparatus (No4) (GALNTgNo4)
   8.0051e-05 prot_Q7Z7M9 [extracellular] + pmet_GALNTg [Golgi apparatus] → H+ [Golgi apparatus] + Tn-antigen [Golgi apparatus] + UDP [Golgi apparatus]
   Genes: GALNT5

37. Galnac Transferase, Golgi Apparatus (No5) (GALNTgNo5)
   8.0051e-05 prot_Q8NCL4 [extracellular] + pmet_GALNTg [Golgi apparatus] → H+ [Golgi apparatus] + Tn-antigen [Golgi apparatus] + UDP [Golgi apparatus]
   Genes: GALNT6

38. Galnac Transferase, Golgi Apparatus (No6) (GALNTgNo6)
   8.0051e-05 prot_Q10472 [extracellular] + pmet_GALNTg [Golgi apparatus] → H+ [Golgi apparatus] + Tn-antigen [Golgi apparatus] + UDP [Golgi apparatus]
   Genes: GALNT1

39. Galnac Transferase, Golgi Apparatus (No7) (GALNTgNo7)
   8.0051e-05 prot_Q10471 [extracellular] + pmet_GALNTg [Golgi apparatus] → H+ [Golgi apparatus] + Tn-antigen [Golgi apparatus] + UDP [Golgi apparatus]
   Genes: GALNT2

40. Galnac Transferase, Golgi Apparatus (No8) (GALNTgNo8)
   8.0051e-05 prot_Q8IUC8 [extracellular] + pmet_GALNTg [Golgi apparatus] → H+ [Golgi apparatus] + Tn-antigen [Golgi apparatus] + UDP [Golgi apparatus]
   Genes: GALNT13

41. Galnac Transferase, Golgi Apparatus (No9) (GALNTgNo9)
   8.0051e-05 prot_Q96FL9 [extracellular] + pmet_GALNTg [Golgi apparatus] → H+ [Golgi apparatus] + Tn-antigen [Golgi apparatus] + UDP [Golgi apparatus]
   Genes: GALNT14

42. Galnac Transferase, Golgi Apparatus (No10) (GALNTgNo10)
   8.0051e-05 prot_Q86SR1 [extracellular] + pmet_GALNTg [Golgi apparatus] → H+ [Golgi apparatus] + Tn-antigen [Golgi apparatus] + UDP [Golgi apparatus]
   Genes: GALNT10

43. Galnac Transferase, Golgi Apparatus (No11) (GALNTgNo11)
   8.0051e-05 prot_Q8NCW6 [extracellular] + pmet_GALNTg [Golgi apparatus] → H+ [Golgi apparatus] + Tn-antigen [Golgi apparatus] + UDP [Golgi apparatus]
   Genes: GALNT11

44. Galnac Transferase, Golgi Apparatus (No12) (GALNTgNo12)
   8.0051e-05 prot_Q8N4A0 [extracellular] + pmet_GALNTg [Golgi apparatus] → H+ [Golgi apparatus] + Tn-antigen [Golgi apparatus] + UDP [Golgi apparatus]
   Genes: GALNT4

Genes: ST3GAL1, ST3GAL4, ST3GAL2, B3GNT6, GCNT3, GCNT1, B4GALT5, GALNT7, GALNT18, GALNT3, GALNT12, GALNT5, GALNT6, GALNT1, GALNT2, GALNT13, GALNT14, GALNT10, GALNT11, GALNT4, C1GALT1, C1GALT1C1